One subsystem of iECD_1391 (pascalaldo/bigg_models_data), a genome-scale metabolic model of an organism or community that the file does not name: 271 reactions and 7 genes (part 2 of 2).

134. Glycerol-3-phosphate transport via diffusion (extracellular to periplasm)
   Glycerol 3-phosphate [extracellular space] <=> Glycerol 3-phosphate [periplasm]
   Genes: ECD_00238 or ECD_00933 or ECD_01348 or ECD_02142

135. D-glycerate transport via diffusion (extracellular to periplasm)
   (R)-Glycerate [extracellular space] <=> (R)-Glycerate [periplasm]
   Genes: ECD_00238 or ECD_00933 or ECD_01348 or ECD_02142

136. glycolate transport via diffusion (extracellular to periplasm)
   Glycolate [extracellular space] <=> Glycolate [periplasm]
   Genes: ECD_00238 or ECD_00933 or ECD_01348 or ECD_02142

137. glycerol transport via diffusion (extracellular to periplasm)
   Glycerol [extracellular space] <=> Glycerol [periplasm]
   Genes: ECD_00238 or ECD_00933 or ECD_01348 or ECD_02142

138. Glycine transport via diffusion (extracellular to periplasm)
   Glycine [extracellular space] <=> Glycine [periplasm]
   Genes: ECD_00238 or ECD_00933 or ECD_01348 or ECD_02142

139. GMP transport via diffusion (extracellular to periplasm)
   GMP [extracellular space] <=> GMP [periplasm]
   Genes: ECD_01348 or ECD_02142 or ECD_00238 or ECD_00933

140. guanosine transport via diffusion (extracellular to periplasm)
   Guanosine [extracellular space] <=> Guanosine [periplasm]
   Genes: ECD_00238 or ECD_00933 or ECD_01348 or ECD_02142

141. glutathione (ox) transport via diffusion (extracellular to periplasm)
   Oxidized glutathione [extracellular space] <=> Oxidized glutathione [periplasm]
   Genes: ECD_00238 or ECD_00933 or ECD_01348 or ECD_02142

142. glutathione transport via diffusion (extracellular to periplasm)
   Reduced glutathione [extracellular space] <=> Reduced glutathione [periplasm]
   Genes: ECD_00238 or ECD_00933 or ECD_01348 or ECD_02142

143. GTP transport via diffusion (extracellular to periplasm)
   GTP [extracellular space] <=> GTP [periplasm]
   Genes: ECD_00238 or ECD_00933 or ECD_01348 or ECD_02142

144. hydrogen peroxide transport via diffusion (external)
   Hydrogen peroxide [extracellular space] <=> Hydrogen peroxide [periplasm]
   Genes: ECD_00238 or ECD_00933 or ECD_01348 or ECD_02142

145. H2O transport via diffusion (extracellular to periplasm)
   H2O [extracellular space] <=> H2O [periplasm]
   Genes: ECD_00961 or ECD_03760 or ECD_02142 or ECD_00238 or ECD_01296 or ECD_01348 or ECD_00933 (can also be spontaneous)

146. h2s transport via diffusion (extracellular to periplasm)
   Hydrogen sulfide [extracellular space] <=> Hydrogen sulfide [periplasm]
   Genes: ECD_00238 or ECD_00933 or ECD_01348 or ECD_02142

147. hydrogen transport via diffusion (extracellular to periplasm)
   H2 [extracellular space] <=> H2 [periplasm]
   Genes: ECD_00238 or ECD_00933 or ECD_01348 or ECD_02142

148. 3-hydroxycinnamic acid transport via diffusion (extracellular to periplasm)
   3-hydroxycinnamic acid [extracellular space] <=> 3-hydroxycinnamic acid [periplasm]
   Genes: ECD_00238 or ECD_00933 or ECD_01348 or ECD_02142

149. mercury (Hg+2) transport via diffusion (extracellular to periplasm)
   Hg2+ [extracellular space] <=> Hg2+ [periplasm]
   Genes: ECD_00238 or ECD_00933 or ECD_01348 or ECD_02142

150. L-histidine transport via diffusion (extracellular to periplasm)
   L-Histidine [extracellular space] <=> L-Histidine [periplasm]
   Genes: ECD_00238 or ECD_00933 or ECD_01348 or ECD_02142

151. L-homoserine transport via diffusion (extracellular to periplasm)
   L-Homoserine [extracellular space] <=> L-Homoserine [periplasm]
   Genes: ECD_00238 or ECD_00933 or ECD_01348 or ECD_02142

152. 3-(3-hydroxyphenyl)propionate transport via diffusion (extracellular to periplasm)
   3-(3-hydroxy-phenyl)propionate [extracellular space] <=> 3-(3-hydroxy-phenyl)propionate [periplasm]
   Genes: ECD_00933 or ECD_01348 or ECD_02142 or ECD_00238

153. Hexanoate transport via diffusion (extracellular to periplasm)
   Hexanoate (n-C6:0) [extracellular space] <=> Hexanoate (n-C6:0) [periplasm]
   Genes: ECD_02142 or ECD_00238 or ECD_00933 or ECD_01348

154. Hypoxanthine transport via diffusion (extracellular to periplasm)
   Hypoxanthine [extracellular space] <=> Hypoxanthine [periplasm]
   Genes: ECD_00238 or ECD_00933 or ECD_01348 or ECD_02142

155. proton transport via diffusion (extracellular to periplasm)
   H+ [extracellular space] <=> H+ [periplasm]
   Genes: ECD_00933 or ECD_01348 or ECD_02142 or ECD_00238

156. L-idonate transport via diffusion (extracellular to periplasm)
   L-Idonate [extracellular space] <=> L-Idonate [periplasm]
   Genes: ECD_00238 or ECD_00933 or ECD_01348 or ECD_02142

157. L-isoleucine transport via diffusion (extracellular to periplasm)
   L-Isoleucine [extracellular space] <=> L-Isoleucine [periplasm]
   Genes: ECD_00238 or ECD_00933 or ECD_01348 or ECD_02142

158. IMP transport via diffusion (extracellular to periplasm)
   IMP [extracellular space] <=> IMP [periplasm]
   Genes: ECD_00238 or ECD_00933 or ECD_01348 or ECD_02142

159. Indole transport via diffusion (extracellular to periplasm)
   Indole [extracellular space] <=> Indole [periplasm]
   Genes: ECD_00238 or ECD_00933 or ECD_01348 or ECD_02142

160. inositol transport via diffusion (extracellular to periplasm)
   myo-Inositol [extracellular space] <=> myo-Inositol [periplasm]
   Genes: ECD_00238 or ECD_00933 or ECD_01348 or ECD_02142

161. isethionate transport via diffusion (extracellular to periplasm)
   Isethionic acid [extracellular space] <=> Isethionic acid [periplasm]
   Genes: ECD_00238 or ECD_00933 or ECD_01348 or ECD_02142

162. potassium transport via diffusion (extracellular to periplasm)
   potassium [extracellular space] <=> potassium [periplasm]
   Genes: ECD_00238 or ECD_00933 or ECD_01348 or ECD_02142

163. L-lactate transport via diffusion (extracellular to periplasm)
   L-Lactate [extracellular space] <=> L-Lactate [periplasm]
   Genes: ECD_00933 or ECD_01348 or ECD_02142 or ECD_00238

164. L-alanyl-D-glutamate transport via diffusion (extracellular to periplasm)
   L-alanine-D-glutamate [extracellular space] <=> L-alanine-D-glutamate [periplasm]
   Genes: ECD_02142 or ECD_01348 or ECD_00238 or ECD_00933

165. L-alanyl-L-glutamate transport via diffusion (extracellular to periplasm)
   L-alanine-L-glutamate [extracellular space] <=> L-alanine-L-glutamate [periplasm]
   Genes: ECD_02142 or ECD_01348 or ECD_00238 or ECD_00933

166. Lactose transport via diffusion (extracellular to periplasm)
   Lactose [extracellular space] <=> Lactose [periplasm]
   Genes: ECD_00238 or ECD_00933 or ECD_01348 or ECD_02142

167. L-leucine transport via diffusion (extracellular to periplasm)
   L-Leucine [extracellular space] <=> L-Leucine [periplasm]
   Genes: ECD_00238 or ECD_00933 or ECD_01348 or ECD_02142

168. lipoate transport via diffusion (extracellular to periplasm)
   Lipoate [extracellular space] <=> Lipoate [periplasm]
   Genes: ECD_01348 or ECD_02142 or ECD_00933 or ECD_00238

169. L-lysine transport via diffusion (extracellular to periplasm)
   L-Lysine [extracellular space] <=> L-Lysine [periplasm]
   Genes: ECD_00238 or ECD_00933 or ECD_01348 or ECD_02142

170. L-Lyxose transport via diffusion (extracellular to periplasm)
   L-Lyxose [extracellular space] <=> L-Lyxose [periplasm]
   Genes: ECD_00238 or ECD_00933 or ECD_01348 or ECD_02142

171. D-Malate transport via diffusion (extracellular to periplasm)
   D-Malate [extracellular space] <=> D-Malate [periplasm]
   Genes: ECD_02142 or ECD_01348 or ECD_00238 or ECD_00933

172. Malate transport via diffusion (extracellular to periplasm)
   L-Malate [extracellular space] <=> L-Malate [periplasm]
   Genes: ECD_00238 or ECD_00933 or ECD_01348 or ECD_02142

173. Mannose 6-phosphate transport via diffusion (extracellular to periplasm)
   D-Mannose 6-phosphate [extracellular space] <=> D-Mannose 6-phosphate [periplasm]
   Genes: ECD_00238 or ECD_00933 or ECD_01348 or ECD_02142

174. 2-O-alpha-mannosyl-D-glycerate transport via diffusion (extracellular to periplasm)
   2(alpha-D-Mannosyl)-D-glycerate [extracellular space] <=> 2(alpha-D-Mannosyl)-D-glycerate [periplasm]
   Genes: ECD_00238 or ECD_00933 or ECD_01348 or ECD_02142

175. D-mannose transport via diffusion (extracellular to periplasm)
   D-Mannose [extracellular space] <=> D-Mannose [periplasm]
   Genes: ECD_00238 or ECD_00933 or ECD_01348 or ECD_02142

176. melibiose transport via diffusion (extracellular to periplasm)
   Melibiose [extracellular space] <=> Melibiose [periplasm]
   Genes: ECD_00238 or ECD_00933 or ECD_01348 or ECD_02142

177. Methanol transport via diffusion (extracellular to periplasm)
   Methanol [extracellular space] <=> Methanol [periplasm]
   Genes: ECD_01348 or ECD_00933 or ECD_02142 or ECD_00238

178. D-methionine transport via diffusion (extracellular to periplasm)
   D-Methionine [extracellular space] <=> D-Methionine [periplasm]
   Genes: ECD_00238 or ECD_00933 or ECD_01348 or ECD_02142

179. L-methionine S-oxide diffusion (extracellular)
   L-Methionine Sulfoxide [extracellular space] <=> L-Methionine Sulfoxide [periplasm]
   Genes: ECD_00238 or ECD_00933 or ECD_01348 or ECD_02142

180. L-methionine R-oxide diffusion (extracellular)
   L-methionine-R-sulfoxide [extracellular space] <=> L-methionine-R-sulfoxide [periplasm]
   Genes: ECD_00238 or ECD_00933 or ECD_01348 or ECD_02142

181. L-methionine transport via diffusion (extracellular to periplasm)
   L-Methionine [extracellular space] <=> L-Methionine [periplasm]
   Genes: ECD_00238 or ECD_00933 or ECD_01348 or ECD_02142

182. magnesium (Mg+2) transport via diffusion (extracellular to periplasm)
   magnesium [extracellular space] <=> magnesium [periplasm]
   Genes: ECD_00238 or ECD_00933 or ECD_01348 or ECD_02142

183. Minocycline transport via diffusion (extracellular to periplasm)
   minocycline [extracellular space] <=> minocycline [periplasm]
   Genes: ECD_01348 or ECD_02142 or ECD_00933 or ECD_00238

184. S-methyl-L-methionine transport via diffusion (extracellular to periplasm)
   S-Methyl-L-methionine [extracellular space] <=> S-Methyl-L-methionine [periplasm]
   Genes: ECD_00238 or ECD_00933 or ECD_01348 or ECD_02142

185. mannitol transport via diffusion (extracellular to periplasm)
   D-Mannitol [extracellular space] <=> D-Mannitol [periplasm]
   Genes: ECD_00238 or ECD_00933 or ECD_01348 or ECD_02142

186. Manganese (Mn+2) transport via diffusion (extracellular to periplasm)
   Mn2+ [extracellular space] <=> Mn2+ [periplasm]
   Genes: ECD_00238 or ECD_00933 or ECD_01348 or ECD_02142

187. molybdate transport via diffusion (extracellular to periplasm)
   Molybdate [extracellular space] <=> Molybdate [periplasm]
   Genes: ECD_00238 or ECD_00933 or ECD_01348 or ECD_02142

188. methanesulfonate transport via diffusion (extracellular to periplasm)
   methanesulfonate [extracellular space] <=> methanesulfonate [periplasm]
   Genes: ECD_00238 or ECD_00933 or ECD_01348 or ECD_02142

189. nitrious oxide transport via diffusion (extracellular to periplasm)
   Nitrous oxide [extracellular space] <=> Nitrous oxide [periplasm]
   Genes: ECD_00238 or ECD_00933 or ECD_01348 or ECD_02142

190. Nicotinic acid transport via diffusion (extracellular to periplasm)
   Nicotinate [extracellular space] <=> Nicotinate [periplasm]
   Genes: ECD_00238 or ECD_00933 or ECD_01348 or ECD_02142

191. sodium transport via diffusion (extracellular to periplasm)
   Sodium [extracellular space] <=> Sodium [periplasm]
   Genes: ECD_00238 or ECD_00933 or ECD_01348 or ECD_02142

192. ammonia transport via diffusion (extracellular to periplasm)
   Ammonium [extracellular space] <=> Ammonium [periplasm]
   Genes: ECD_00238 or ECD_00933 or ECD_01348 or ECD_02142

193. nickel transport via diffusion (extracellular to periplasm)
   nickel [extracellular space] <=> nickel [periplasm]
   Genes: ECD_00238 or ECD_00933 or ECD_01348 or ECD_02142

194. NMN transport via diffusion (extracellular to periplasm)
   NMN [extracellular space] <=> NMN [periplasm]
   Genes: ECD_00238 or ECD_00933 or ECD_01348 or ECD_02142

195. nitrite transport via diffusion (extracellular to periplasm)
   Nitrite [extracellular space] <=> Nitrite [periplasm]
   Genes: ECD_00238 or ECD_00933 or ECD_01348 or ECD_02142

196. nitrate transport via diffusion (extracellular to periplasm)
   Nitrate [extracellular space] <=> Nitrate [periplasm]
   Genes: ECD_01348 or ECD_00238 or ECD_00933 or ECD_02142

197. nitric oxide transport via diffusion (extracellular to periplasm)
   Nitric oxide [extracellular space] <=> Nitric oxide [periplasm]
   Genes: ECD_00238 or ECD_00933 or ECD_01348 or ECD_02142

198. superoxide anion transport via diffusion (extracellular to periplasm)
   Superoxide anion [extracellular space] <=> Superoxide anion [periplasm]
   Genes: ECD_01348 or ECD_02142 or ECD_00238 or ECD_00933

199. oxygen transport via diffusion (extracellular to periplasm)
   O2 [extracellular space] <=> O2 [periplasm]
   Genes: ECD_00238 or ECD_00933 or ECD_01348 or ECD_02142

200. Octanoate transport via diffusion (extracellular to periplasm)
   octanoate (n-C8:0) [extracellular space] <=> octanoate (n-C8:0) [periplasm]
   Genes: ECD_00238 or ECD_00933 or ECD_01348 or ECD_02142

201. ornithine transport via diffusion (extracellular to periplasm)
   Ornithine [extracellular space] <=> Ornithine [periplasm]
   Genes: ECD_00238 or ECD_00933 or ECD_01348 or ECD_02142

202. Orotate transport via diffusion (extracellular to periplasm)
   Orotate [extracellular space] <=> Orotate [periplasm]
   Genes: ECD_02142 or ECD_01348 or ECD_00933 or ECD_00238

203. phenethylacetaldehyde transport via diffusion (extracellular to periplasm)
   Phenylacetaldehyde [extracellular space] <=> Phenylacetaldehyde [periplasm]
   Genes: ECD_00238 or ECD_00933 or ECD_01348 or ECD_02142

204. phenethylamine transport via diffusion (extracellular to periplasm)
   Phenethylamine [extracellular space] <=> Phenethylamine [periplasm]
   Genes: ECD_00238 or ECD_00933 or ECD_01348 or ECD_02142

205. L-phenylalanine transport via diffusion (extracellular to periplasm)
   L-Phenylalanine [extracellular space] <=> L-Phenylalanine [periplasm]
   Genes: ECD_00238 or ECD_00933 or ECD_01348 or ECD_02142

206. phosphate transport via diffusion (extracellular to periplasm)
   Phosphate [extracellular space] <=> Phosphate [periplasm]
   Genes: ECD_00238 or ECD_00933 or ECD_01348 or ECD_02142

207. Pantothenate transport via diffusion (extracellular to periplasm)
   (R)-Pantothenate [extracellular space] <=> (R)-Pantothenate [periplasm]
   Genes: ECD_00238 or ECD_00933 or ECD_01348 or ECD_02142

208. propanal transport via diffusion (extracellular to periplasm)
   Propanal [extracellular space] <=> Propanal [periplasm]
   Genes: ECD_00238 or ECD_00933 or ECD_01348 or ECD_02142

209. propionate transport via diffusion
   Propionate (n-C3:0) [extracellular space] <=> Propionate (n-C3:0) [periplasm]
   Genes: ECD_01348 or ECD_00933 or ECD_02142 or ECD_00238

210. 3-phenylpropionate transport via diffusion (extracellular to periplasm)
   Phenylpropanoate [extracellular space] <=> Phenylpropanoate [periplasm]
   Genes: ECD_00238 or ECD_00933 or ECD_01348 or ECD_02142

211. Phosphonate transport via diffusion (extracellular to periplasm)
   Phosphonate [extracellular space] <=> Phosphonate [periplasm]
   Genes: ECD_00238 or ECD_00933 or ECD_01348 or ECD_02142

212. L-Prolinylglycine transport via diffusion (extracellular to periplasm)
   L-Prolinylglycine [extracellular space] <=> L-Prolinylglycine [periplasm]
   Genes: ECD_00238 or ECD_00933 or ECD_01348 or ECD_02142

213. L-proline transport via diffusion (extracellular to periplasm)
   L-Proline [extracellular space] <=> L-Proline [periplasm]
   Genes: ECD_01348 or ECD_02142 or ECD_00238 or ECD_00933

214. psicoselysine transporter via diffusion (extracellular)
   psicoselysine [extracellular space] <=> psicoselysine [periplasm]
   Genes: ECD_02142 or ECD_01348 or ECD_00238 or ECD_00933

215. phospho-L-serine transport via diffusion (extracellular to periplasm)
   O-Phospho-L-serine [extracellular space] <=> O-Phospho-L-serine [periplasm]
   Genes: ECD_00238 or ECD_00933 or ECD_01348 or ECD_02142

216. putrescine transport via diffusion (extracellular to periplasm)
   Putrescine [extracellular space] <=> Putrescine [periplasm]
   Genes: ECD_00238 or ECD_00933 or ECD_01348 or ECD_02142

217. pyridoxamine transport via diffusion (extracellular)
   Pyridoxamine [extracellular space] <=> Pyridoxamine [periplasm]
   Genes: ECD_02142 or ECD_00933 or ECD_01348 or ECD_00238

218. pyridoxine transport via diffusion (extracellular)
   Pyridoxine [extracellular space] <=> Pyridoxine [periplasm]
   Genes: ECD_02142 or ECD_00933 or ECD_01348 or ECD_00238

219. pyridoxal transport via diffusion (extracellular)
   Pyridoxal [extracellular space] <=> Pyridoxal [periplasm]
   Genes: ECD_02142 or ECD_00933 or ECD_01348 or ECD_00238

220. pyruvate transport via diffusion (extracellular to periplasm)
   Pyruvate [extracellular space] <=> Pyruvate [periplasm]
   Genes: ECD_00238 or ECD_00933 or ECD_01348 or ECD_02142

221. Quinate transport via diffusion (extracellular to periplasm)
   Quinate [extracellular space] <=> Quinate [periplasm]
   Genes: ECD_02142 or ECD_01348 or ECD_00238 or ECD_00933

222. Ribose 5-phosphate transport via diffusion (extracellular to periplasm)
   alpha-D-Ribose 5-phosphate [extracellular space] <=> alpha-D-Ribose 5-phosphate [periplasm]
   Genes: ECD_00238 or ECD_00933 or ECD_01348 or ECD_02142

223. ribose transport via diffusion (extracellular to periplasm)
   D-Ribose [extracellular space] <=> D-Ribose [periplasm]
   Genes: ECD_00238 or ECD_00933 or ECD_01348 or ECD_02142

224. L-rhamnose transport via diffusion (extracellular to periplasm)
   L-Rhamnose [extracellular space] <=> L-Rhamnose [periplasm]
   Genes: ECD_02142 or ECD_00238 or ECD_00933 or ECD_01348

225. D-sorbitol transport via diffusion (extracellular to periplasm)
   D-Sorbitol [extracellular space] <=> D-Sorbitol [periplasm]
   Genes: ECD_00238 or ECD_00933 or ECD_01348 or ECD_02142

226. selenate transport via diffusion (extracellular to periplasm)
   Selenate [extracellular space] <=> Selenate [periplasm]
   Genes: ECD_01348 or ECD_00933 or ECD_02142 or ECD_00238

227. L-serine transport via diffusion (extracellular to periplasm)
   L-Serine [extracellular space] <=> L-Serine [periplasm]
   Genes: ECD_00238 or ECD_00933 or ECD_01348 or ECD_02142

228. shikimate transport via diffusion (extracellular to periplasm)
   Shikimate [extracellular space] <=> Shikimate [periplasm]
   Genes: ECD_00238 or ECD_00933 or ECD_01348 or ECD_02142

229. selenite transport via diffusion (extracellular to periplasm)
   selenite [extracellular space] <=> selenite [periplasm]
   Genes: ECD_01348 or ECD_00933 or ECD_02142 or ECD_00238

230. SO2 transport via diffusion (extracellular to periplasm)
   sulfur dioxide [extracellular space] <=> sulfur dioxide [periplasm]
   Genes: ECD_00238 or ECD_00933 or ECD_01348 or ECD_02142

231. sulfite transport via diffusion (extracellular to periplasm)
   Sulfite [extracellular space] <=> Sulfite [periplasm]
   Genes: ECD_00238 or ECD_00933 or ECD_01348 or ECD_02142

232. sulfate transport via diffusion (extracellular to periplasm)
   Sulfate [extracellular space] <=> Sulfate [periplasm]
   Genes: ECD_00238 or ECD_00933 or ECD_01348 or ECD_02142

233. spermidine transport via diffusion (extracellular to periplasm)
   Spermidine [extracellular space] <=> Spermidine [periplasm]
   Genes: ECD_00238 or ECD_00933 or ECD_01348 or ECD_02142

234. succinate transport via diffusion (extracellular to periplasm)
   Succinate [extracellular space] <=> Succinate [periplasm]
   Genes: ECD_00238 or ECD_00933 or ECD_01348 or ECD_02142

235. sucrose transport transport via diffusion (extracellular to periplasm)
   Sucrose [extracellular space] <=> Sucrose [periplasm]
   Genes: ECD_00238 or ECD_00933 or ECD_01348 or ECD_02142

236. sulfoaceate transport via diffusion (extracellular to periplasm)
   sulfoacetate [extracellular space] <=> sulfoacetate [periplasm]
   Genes: ECD_01348 or ECD_02142 or ECD_00238 or ECD_00933

237. D-tartrate transport via diffusion (extracellular to periplasm)
   D-tartrate [extracellular space] <=> D-tartrate [periplasm]
   Genes: ECD_01348 or ECD_02142 or ECD_00238 or ECD_00933

238. Tartrate transport via diffusion (extracellular to periplasm)
   L-tartrate [extracellular space] <=> L-tartrate [periplasm]
   Genes: ECD_00238 or ECD_00933 or ECD_01348 or ECD_02142

239. taurine transport via diffusion (extracellular to periplasm)
   Taurine [extracellular space] <=> Taurine [periplasm]
   Genes: ECD_00238 or ECD_00933 or ECD_01348 or ECD_02142

240. Thiocyanate transport via diffusion (extracellular to periplasm)
   Thiocyanate [extracellular space] <=> Thiocyanate [periplasm]
   Genes: ECD_00238 or ECD_00933 or ECD_01348 or ECD_02142

241. thymidine transport via diffusion (extracellular to periplasm)
   Thymidine [extracellular space] <=> Thymidine [periplasm]
   Genes: ECD_00238 or ECD_00933 or ECD_01348 or ECD_02142

242. Thiamine transport via diffusion (extracellular to periplasm)
   Thiamin [extracellular space] <=> Thiamin [periplasm]
   Genes: ECD_00238 or ECD_00933 or ECD_01348 or ECD_02142

243. phospho-L-threonine transport via diffusion (extracellular to periplasm)
   L-Threonine O-3-phosphate [extracellular space] <=> L-Threonine O-3-phosphate [periplasm]
   Genes: ECD_00238 or ECD_00933 or ECD_01348 or ECD_02142

244. L-threonine transport via diffusion (extracellular to periplasm)
   L-Threonine [extracellular space] <=> L-Threonine [periplasm]
   Genes: ECD_00238 or ECD_00933 or ECD_01348 or ECD_02142

245. thymine transport via diffusion (extracellular to periplasm)
   Thymine [extracellular space] <=> Thymine [periplasm]
   Genes: ECD_00933 or ECD_01348 or ECD_02142 or ECD_00238

246. Trimethylamine N-oxide transport via diffusion (extracellular to periplasm)
   Trimethylamine N-oxide [extracellular space] <=> Trimethylamine N-oxide [periplasm]
   Genes: ECD_00238 or ECD_00933 or ECD_01348 or ECD_02142

247. Trimethylamine transport via diffusion (extracellular to periplasm)
   trimethylamine [extracellular space] <=> trimethylamine [periplasm]
   Genes: ECD_00238 or ECD_00933 or ECD_01348 or ECD_02142

248. trehalose transport via diffusion (extracellular to periplasm)
   Trehalose [extracellular space] <=> Trehalose [periplasm]
   Genes: ECD_00238 or ECD_00933 or ECD_01348 or ECD_02142

249. L-tryptophan transport via diffusion (extracellular to periplasm)
   L-Tryptophan [extracellular space] <=> L-Tryptophan [periplasm]
   Genes: ECD_00238 or ECD_00933 or ECD_01348 or ECD_02142

250. thiosulfate transport via diffusion (extracellular to periplasm)
   Thiosulfate [extracellular space] <=> Thiosulfate [periplasm]
   Genes: ECD_00238 or ECD_00933 or ECD_01348 or ECD_02142

251. Tetracycline transport via diffusion (extracellular to periplasm)
   tetracycline [extracellular space] <=> tetracycline [periplasm]
   Genes: ECD_01348 or ECD_02142 or ECD_00933 or ECD_00238

252. tungstate transport via diffusion (extracellular to periplasm)
   tungstate [extracellular space] <=> tungstate [periplasm]
   Genes: ECD_02142 or ECD_01348 or ECD_00238 or ECD_00933

253. tyramine transport via diffusion (extracellular to periplasm)
   Tyramine [extracellular space] <=> Tyramine [periplasm]
   Genes: ECD_00238 or ECD_00933 or ECD_01348 or ECD_02142

254. phopho-L-tyrosine transport via diffusion (extracellular to periplasm)
   Phosphotyrosine [extracellular space] <=> Phosphotyrosine [periplasm]
   Genes: ECD_02142 or ECD_00238 or ECD_00933 or ECD_01348

255. L-tyrosine transport via diffusion (extracellular to periplasm)
   L-Tyrosine [extracellular space] <=> L-Tyrosine [periplasm]
   Genes: ECD_00238 or ECD_00933 or ECD_01348 or ECD_02142

256. UDP-N-acetyl-D-glucosamine transport via diffusion (extracellular to periplasm)
   UDP-N-acetyl-D-glucosamine [extracellular space] <=> UDP-N-acetyl-D-glucosamine [periplasm]
   Genes: ECD_00238 or ECD_00933 or ECD_01348 or ECD_02142

257. UDP-N-acetyl-D-galactosamine transport via diffusion (extracellular to periplasm)
   UDP-N-acetyl-D-galactosamine [extracellular space] <=> UDP-N-acetyl-D-galactosamine [periplasm]
   Genes: ECD_00238 or ECD_00933 or ECD_01348 or ECD_02142

258. UDPgalactose transport via diffusion (extracellular to periplasm)
   UDPgalactose [extracellular space] <=> UDPgalactose [periplasm]
   Genes: ECD_00238 or ECD_00933 or ECD_01348 or ECD_02142

259. UDP-D-glucuronate transport via diffusion (extracellular to periplasm)
   UDP-D-glucuronate [extracellular space] <=> UDP-D-glucuronate [periplasm]
   Genes: ECD_00238 or ECD_00933 or ECD_01348 or ECD_02142

260. UDPglucose transport via diffusion (extracellular to periplasm)
   UDPglucose [extracellular space] <=> UDPglucose [periplasm]
   Genes: ECD_00238 or ECD_00933 or ECD_01348 or ECD_02142

261. UMP transport via diffusion (extracellular to periplasm)
   UMP [extracellular space] <=> UMP [periplasm]
   Genes: ECD_00933 or ECD_01348 or ECD_02142 or ECD_00238

262. uracil transport via diffusion (extracellular to periplasm)
   Uracil [extracellular space] <=> Uracil [periplasm]
   Genes: ECD_00238 or ECD_00933 or ECD_01348 or ECD_02142

263. Urea transport via diffusion (extracellular to periplasm)
   Urea [extracellular space] <=> Urea [periplasm]
   Genes: ECD_00238 or ECD_00933 or ECD_01348 or ECD_02142

264. L-valine transport via diffusion (extracellular to periplasm)
   L-Valine [extracellular space] <=> L-Valine [periplasm]
   Genes: ECD_00238 or ECD_00933 or ECD_01348 or ECD_02142

265. xanthine transport via diffusion (extracellular to periplasm)
   Xanthine [extracellular space] <=> Xanthine [periplasm]
   Genes: ECD_00238 or ECD_00933 or ECD_01348 or ECD_02142

266. XMP transport via diffusion (extracellular to periplasm)
   Xanthosine 5'-phosphate [extracellular space] <=> Xanthosine 5'-phosphate [periplasm]
   Genes: ECD_00238 or ECD_00933 or ECD_01348 or ECD_02142

267. xanthosine transport via diffusion (extracellular to periplasm)
   Xanthosine [extracellular space] <=> Xanthosine [periplasm]
   Genes: ECD_00238 or ECD_00933 or ECD_01348 or ECD_02142

268. L-xylulose transport via diffusion (extracellular to periplasm)
   L-Xylulose [extracellular space] <=> L-Xylulose [periplasm]
   Genes: ECD_00238 or ECD_00933 or ECD_01348 or ECD_02142

269. D-xylose transport via diffusion (extracellular to periplasm)
   D-Xylose [extracellular space] <=> D-Xylose [periplasm]
   Genes: ECD_00238 or ECD_00933 or ECD_01348 or ECD_02142

270. zinc (Zn+2) transport via diffusion (extracellular to periplasm)
   Zinc [extracellular space] <=> Zinc [periplasm]
   Genes: ECD_00238 or ECD_00933 or ECD_01348 or ECD_02142

271. D-arabinose transport via diffusion (extracellular to periplasm)
   D-Arabinose [extracellular space] <=> D-Arabinose [periplasm]
   Genes: ECD_00238 or ECD_00933 or ECD_01348 or ECD_02142

Subsystem: Transport, Outer Membrane Porin